A KEGG organism pathway
Organism: Planktothrix rubescens (Prokaryotes > Bacteria > Cyanobacteriota > Planktothrix)
The steps and any description are KEGG's general ones. This genome's genes are matched to them by orthology.

[Reaction sequence 1]
Step 1: CO2 + D-Ribulose 1,5-bisphosphate => 3-Phospho-D-glycerate. D-Ribulose 1,5-bisphosphate + CO2 + H2O <=> 2 3-Phospho-D-glycerate (R00024, EC 4.1.1.39). Catalysed by ribulose-bisphosphate carboxylase large chain: cbbL (PCC7821_03320); ribulose-bisphosphate carboxylase small chain: cbbS (PCC7821_03322).
Step 2: 3-Phospho-D-glycerate <=> 3-Phospho-D-glyceroyl phosphate. ATP + 3-Phospho-D-glycerate <=> ADP + 3-Phospho-D-glyceroyl phosphate (R01512, EC 2.7.2.3). Catalysed by phosphoglycerate kinase: pgk (PCC7821_01343).
Step 3: 3-Phospho-D-glyceroyl phosphate <=> D-Glyceraldehyde 3-phosphate. D-Glyceraldehyde 3-phosphate + Orthophosphate + NAD+ <=> 3-Phospho-D-glyceroyl phosphate + NADH + H+ (R01061, EC 1.2.1.12, 1.2.1.59). Catalysed by glyceraldehyde 3-phosphate dehydrogenase (phosphorylating): gap1 (PCC7821_03334); glyceraldehyde-3-phosphate dehydrogenase (NAD(P)+) (phosphorylating): gap2 (PCC7821_02075). Alternatively: D-Glyceraldehyde 3-phosphate + Orthophosphate + NADP+ <=> 3-Phospho-D-glyceroyl phosphate + NADPH + H+ (R01063, EC 1.2.1.59). Catalysed by glyceraldehyde-3-phosphate dehydrogenase (NAD(P)+) (phosphorylating): gap2.
Step 4: D-Glyceraldehyde 3-phosphate <=> Glycerone phosphate (R01015, EC 5.3.1.1). Catalysed by triosephosphate isomerase (TIM): tpiA (PCC7821_02560).
Step 5: D-Glyceraldehyde 3-phosphate + Glycerone phosphate <=> D-Fructose 1,6-bisphosphate. D-Fructose 1,6-bisphosphate <=> Glycerone phosphate + D-Glyceraldehyde 3-phosphate (R01068, EC 4.1.2.13). Catalysed by fructose-bisphosphate aldolase, class II: fbaA (PCC7821_01382).
Step 6: D-Fructose 1,6-bisphosphate => D-Fructose 6-phosphate. D-Fructose 1,6-bisphosphate + H2O <=> D-Fructose 6-phosphate + Orthophosphate (R00762, EC 3.1.3.11). Catalysed by fructose-1,6-bisphosphatase I: fbp (PCC7821_03898); fructose-1,6-bisphosphatase II / sedoheptulose-1,7-bisphosphatase: PCC7821_01661.
Step 7: D-Fructose 6-phosphate + D-Glyceraldehyde 3-phosphate <=> D-Erythrose 4-phosphate + D-Xylulose 5-phosphate (R01067, EC 2.2.1.1). Catalysed by transketolase: tkt (PCC7821_00858).
Step 8: D-Erythrose 4-phosphate + Glycerone phosphate => Sedoheptulose 1,7-bisphosphate. Sedoheptulose 1,7-bisphosphate <=> Glycerone phosphate + D-Erythrose 4-phosphate (R01829, EC 4.1.2.13). Catalysed by fructose-bisphosphate aldolase, class II: fbaA.
Step 9: From the product of step 7: D-Erythrose 4-phosphate + D-Fructose 6-phosphate <=> Sedoheptulose 7-phosphate + D-Glyceraldehyde 3-phosphate. Sedoheptulose 7-phosphate + D-Glyceraldehyde 3-phosphate <=> D-Erythrose 4-phosphate + D-Fructose 6-phosphate (R08575, EC 2.2.1.2). Catalysed by transaldolase: tal (PCC7821_03768), tal (PCC7821_04314).
Step 10: From the product of step 8: Sedoheptulose 1,7-bisphosphate => Sedoheptulose 7-phosphate. Sedoheptulose 1,7-bisphosphate + H2O <=> Sedoheptulose 7-phosphate + Orthophosphate (R01845, EC 3.1.3.11, 3.1.3.37). Catalysed by fructose-1,6-bisphosphatase II / sedoheptulose-1,7-bisphosphatase: PCC7821_01661.
Step 11: Sedoheptulose 7-phosphate + D-Glyceraldehyde 3-phosphate <=> D-Ribose 5-phosphate + D-Xylulose 5-phosphate (R01641, EC 2.2.1.1). Catalysed by transketolase: tkt.
Step 12: D-Ribose 5-phosphate <=> D-Ribulose 5-phosphate (R01056, EC 5.3.1.6). Catalysed by ribose 5-phosphate isomerase A: rpiA (PCC7821_04288).
Step 13: From the product of step 11: D-Xylulose 5-phosphate <=> D-Ribulose 5-phosphate. D-Ribulose 5-phosphate <=> D-Xylulose 5-phosphate (R01529, EC 5.1.3.1). Catalysed by ribulose-phosphate 3-epimerase: rpe (PCC7821_04796).
Step 14: D-Ribulose 5-phosphate => D-Ribulose 1,5-bisphosphate. ATP + D-Ribulose 5-phosphate <=> ADP + D-Ribulose 1,5-bisphosphate (R01523, EC 2.7.1.19). Catalysed by phosphoribulokinase: prk (PCC7821_02871), prk (PCC7821_03659).

[Reaction sequence 2]
Step 1: beta-D-Glucose 6-phosphate => D-Glucono-1,5-lactone 6-phosphate. beta-D-Glucose 6-phosphate + NADP+ <=> D-Glucono-1,5-lactone 6-phosphate + NADPH + H+ (R02736, EC 1.1.1.363, 1.1.1.49). Catalysed by glucose-6-phosphate 1-dehydrogenase: zwf (PCC7821_00890). Alternatively: beta-D-Glucose 6-phosphate + NAD+ <=> D-Glucono-1,5-lactone 6-phosphate + NADH + H+ (R10907, EC 1.1.1.363). Catalysed by glucose-6-phosphate 1-dehydrogenase: zwf.
Step 2: D-Glucono-1,5-lactone 6-phosphate => 6-Phospho-D-gluconate. D-Glucono-1,5-lactone 6-phosphate + H2O <=> 6-Phospho-D-gluconate (R02035, EC 3.1.1.31). Catalysed by 6-phosphogluconolactonase: pgl (PCC7821_04549).
Step 3: 6-Phospho-D-gluconate => D-Ribulose 5-phosphate. 6-Phospho-D-gluconate + NADP+ <=> D-Ribulose 5-phosphate + CO2 + NADPH + H+ (R01528, EC 1.1.1.44). Catalysed by 6-phosphogluconate dehydrogenase: gnd (PCC7821_00556). Alternatively: 6-Phospho-D-gluconate + NAD+ <=> D-Ribulose 5-phosphate + CO2 + NADH + H+ (R10221, EC 1.1.1.343). Catalysed by 6-phosphogluconate dehydrogenase: gnd.
Step 4: D-Ribulose 5-phosphate <=> D-Xylulose 5-phosphate. Reaction R01529 (rpe), as in step 13 of reaction sequence 1.
Step 5: From the product of step 3: D-Ribulose 5-phosphate <=> D-Ribose 5-phosphate. Reaction R01056 (rpiA), as in step 12 of reaction sequence 1.
Step 6: D-Ribose 5-phosphate + D-Xylulose 5-phosphate <=> Sedoheptulose 7-phosphate + D-Glyceraldehyde 3-phosphate. Reaction R01641 (tkt), as in step 11 of reaction sequence 1.
Step 7: Sedoheptulose 7-phosphate + D-Glyceraldehyde 3-phosphate <=> D-Erythrose 4-phosphate + D-Fructose 6-phosphate. Reaction R08575 (tal), as in step 9 of reaction sequence 1.
Step 8: D-Erythrose 4-phosphate + D-Xylulose 5-phosphate <=> D-Fructose 6-phosphate + D-Glyceraldehyde 3-phosphate. Reaction R01067 (tkt), as in step 7 of reaction sequence 1.
Step 9: D-Fructose 6-phosphate <=> alpha-D-Glucose 6-phosphate. alpha-D-Glucose 6-phosphate <=> D-Fructose 6-phosphate (R13199, EC 5.3.1.9). Catalysed by glucose-6-phosphate isomerase: pgi (PCC7821_04330).
Step 10: alpha-D-Glucose 6-phosphate <=> beta-D-Glucose 6-phosphate (R02739, EC 5.3.1.9). Catalysed by glucose-6-phosphate isomerase: pgi.

[Reaction sequence 3]
Step 1: alpha-D-Glucose => alpha-D-Glucose 6-phosphate. ATP + alpha-D-Glucose <=> ADP + alpha-D-Glucose 6-phosphate (R01786, EC 2.7.1.2). Catalysed by glucokinase: glk (PCC7821_03049); glucokinase: xylR (PCC7821_03044).
Step 2: alpha-D-Glucose 6-phosphate <=> D-Fructose 6-phosphate. Reaction R13199 (pgi), as in step 9 of reaction sequence 2.
Step 3: D-Fructose 6-phosphate => D-Fructose 1,6-bisphosphate. ATP + D-Fructose 6-phosphate <=> ADP + D-Fructose 1,6-bisphosphate (R00756, EC 2.7.1.11). Catalysed by ATP-dependent phosphofructokinase / diphosphate-dependent phosphofructokinase: pfkA2 (PCC7821_03333), pfkA1 (PCC7821_03918).
Step 4: D-Fructose 1,6-bisphosphate <=> Glycerone phosphate + D-Glyceraldehyde 3-phosphate. Reaction R01068 (fbaA), as in step 5 of reaction sequence 1.
Step 5: Glycerone phosphate <=> D-Glyceraldehyde 3-phosphate. Reaction R01015 (tpiA), as in step 4 of reaction sequence 1.
Step 6: D-Glyceraldehyde 3-phosphate <=> 3-Phospho-D-glyceroyl phosphate. Reaction R01061 (gap1, gap2), as in step 3 of reaction sequence 1. Alternatively: Reaction R01063 (gap2), as in step 3 of reaction sequence 1.
Step 7: 3-Phospho-D-glyceroyl phosphate <=> 3-Phospho-D-glycerate. Reaction R01512 (pgk), as in step 2 of reaction sequence 1.
Step 8: 3-Phospho-D-glycerate <=> 2-Phospho-D-glycerate. 2-Phospho-D-glycerate <=> 3-Phospho-D-glycerate (R01518, EC 5.4.2.12). Catalysed by 2,3-bisphosphoglycerate-independent phosphoglycerate mutase: gpmI (PCC7821_01948).
Step 9: 2-Phospho-D-glycerate <=> Phosphoenolpyruvate. 2-Phospho-D-glycerate <=> Phosphoenolpyruvate + H2O (R00658, EC 4.2.1.11). Catalysed by enolase 1/2/3: eno (PCC7821_01460).
Step 10: Phosphoenolpyruvate => Pyruvate. ATP + Pyruvate <=> ADP + Phosphoenolpyruvate (R00200, EC 2.7.1.40). Catalysed by pyruvate kinase: pyk2 (PCC7821_01526), pyk1 (PCC7821_03413).

[Reaction sequence 4]
Step 1: Glycine + Lipoylprotein <=> [Protein]-S8-aminomethyldihydrolipoyllysine + CO2 (R03425, EC 1.4.4.2). Catalysed by glycine cleavage system P protein (glycine dehydrogenase): gcvP (PCC7821_00036).
Step 2: [Protein]-S8-aminomethyldihydrolipoyllysine + Tetrahydrofolate <=> Dihydrolipoylprotein + 5,10-Methylenetetrahydrofolate + Ammonia (R04125, EC 2.1.2.10). Catalysed by glycine cleavage system T protein (aminomethyltransferase): gcvT (PCC7821_04114).
Step 3: Dihydrolipoylprotein => Lipoylprotein. Dihydrolipoylprotein + NAD+ <=> Lipoylprotein + NADH + H+ (R03815, EC 1.8.1.4). Catalysed by dihydrolipoyl dehydrogenase: lpdA (PCC7821_04825).
Step 4: From the substrate of step 2: Glycine + Tetrahydrofolate => Ammonia + 5,10-Methylenetetrahydrofolate. Glycine + Tetrahydrofolate + NAD+ <=> 5,10-Methylenetetrahydrofolate + Ammonia + CO2 + NADH + H+ (R01221, EC 1.4.1.27). Catalysed by glycine cleavage system P protein (glycine dehydrogenase): gcvP; dihydrolipoyl dehydrogenase: lpdA; glycine cleavage system T protein (aminomethyltransferase): gcvT; glycine cleavage system H protein: gcvH (PCC7821_02851).

[Reaction sequence 5]
Step 1: Oxaloacetate + Acetyl-CoA <=> Citrate. Citrate + CoA <=> Acetyl-CoA + H2O + Oxaloacetate (R00351, EC 2.3.3.5). Catalysed by 2-methylcitrate synthase: gltA (PCC7821_03958).
Step 2: Citrate => Isocitrate. Citrate <=> cis-Aconitate + H2O (R01325, EC 4.2.1.3). Catalysed by aconitate hydratase 2 / 2-methylisocitrate dehydratase: acnB (PCC7821_01648). Then: Isocitrate <=> cis-Aconitate + H2O (R01900, EC 4.2.1.3). Catalysed by aconitate hydratase 2 / 2-methylisocitrate dehydratase: acnB. Alternatively: Citrate <=> Isocitrate (R01324, EC 4.2.1.3). Catalysed by aconitate hydratase 2 / 2-methylisocitrate dehydratase: acnB.
Step 3: Isocitrate => 2-Oxoglutarate. Isocitrate + NADP+ <=> Oxalosuccinate + NADPH + H+ (R01899, EC 1.1.1.42). Catalysed by isocitrate dehydrogenase: icd (PCC7821_01635). Then: Oxalosuccinate <=> 2-Oxoglutarate + CO2 (R00268, EC 1.1.1.42). Catalysed by isocitrate dehydrogenase: icd. Alternatively: Isocitrate + NADP+ <=> 2-Oxoglutarate + CO2 + NADPH + H+ (R00267, EC 1.1.1.42). Catalysed by isocitrate dehydrogenase: icd.

[Reaction sequence 6]
Step 1: Pyruvate + Thiamin diphosphate => 2-(alpha-Hydroxyethyl)thiamine diphosphate. Pyruvate + Thiamin diphosphate <=> 2-(alpha-Hydroxyethyl)thiamine diphosphate + CO2 (R00014, EC 1.2.4.1). Catalysed by pyruvate dehydrogenase E1 component subunit alpha: pdhA (PCC7821_03224); pyruvate dehydrogenase E1 component subunit beta: pdhB (PCC7821_02709).
Step 2: 2-(alpha-Hydroxyethyl)thiamine diphosphate + Enzyme N6-(lipoyl)lysine <=> [Dihydrolipoyllysine-residue acetyltransferase] S-acetyldihydrolipoyllysine + Thiamin diphosphate (R03270, EC 1.2.4.1). Catalysed by pyruvate dehydrogenase E1 component subunit alpha: pdhA; pyruvate dehydrogenase E1 component subunit beta: pdhB.
Step 3: [Dihydrolipoyllysine-residue acetyltransferase] S-acetyldihydrolipoyllysine => Acetyl-CoA + Enzyme N6-(dihydrolipoyl)lysine. Acetyl-CoA + Enzyme N6-(dihydrolipoyl)lysine <=> CoA + [Dihydrolipoyllysine-residue acetyltransferase] S-acetyldihydrolipoyllysine (R02569, EC 2.3.1.12). Catalysed by pyruvate dehydrogenase E2 component (dihydrolipoyllysine-residue acetyltransferase): LTA2 (PCC7821_03742).
* Alternative to steps 1-3: Pyruvate => Acetyl-CoA. Pyruvate + CoA + NAD+ <=> Acetyl-CoA + CO2 + NADH + H+ (R00209, EC 1.2.1.104). Catalysed by pyruvate dehydrogenase E1 component subunit alpha: pdhA; pyruvate dehydrogenase E1 component subunit beta: pdhB; dihydrolipoyl dehydrogenase: lpdA; pyruvate dehydrogenase E2 component (dihydrolipoyllysine-residue acetyltransferase): LTA2. Alternatively: 2 Reduced ferredoxin + Acetyl-CoA + CO2 + 2 H+ <=> 2 Oxidized ferredoxin + Pyruvate + CoA (R01196, EC 1.2.7.1). Catalysed by pyruvate-ferredoxin/flavodoxin oxidoreductase: nifJ (PCC7821_00221). Alternatively: Pyruvate + CoA + Oxidized flavodoxin <=> Acetyl-CoA + CO2 + Reduced flavodoxin (R10866, EC 1.2.8.1). Catalysed by pyruvate-ferredoxin/flavodoxin oxidoreductase: nifJ.
Step 4: Enzyme N6-(dihydrolipoyl)lysine => Enzyme N6-(lipoyl)lysine. Enzyme N6-(dihydrolipoyl)lysine + NAD+ <=> Enzyme N6-(lipoyl)lysine + NADH + H+ (R07618, EC 1.8.1.4). Catalysed by dihydrolipoyl dehydrogenase: lpdA.

[Reaction sequence 7]
Step 1: L-Serine => O-Acetyl-L-serine. L-Serine + Acetyl-CoA <=> O-Acetyl-L-serine + CoA (R00586, EC 2.3.1.30). Catalysed by serine O-acetyltransferase: cysE (PCC7821_03749).
Step 2: O-Acetyl-L-serine + Hydrogen sulfide => L-Cysteine. O-Acetyl-L-serine + Hydrogen sulfide <=> L-Cysteine + Acetate (R00897, EC 2.5.1.47). Catalysed by cysteine synthase: cys-17 (PCC7821_03701), cysK (PCC7821_04350).

[Reaction sequence 8]
Step 1: Acetyl-CoA <=> Acetyl phosphate. Acetyl-CoA + Orthophosphate <=> CoA + Acetyl phosphate (R00230, EC 2.3.1.8). Catalysed by phosphate acetyltransferase: pta (PCC7821_01578).
Step 2: Acetyl phosphate <=> Acetate. ATP + Acetate <=> ADP + Acetyl phosphate (R00315, EC 2.7.2.1). Catalysed by acetate kinase: ackA (PCC7821_03774).

[Reaction sequence 9]
Step 1: Phosphoenolpyruvate + CO2 => Oxaloacetate. Orthophosphate + Oxaloacetate <=> H2O + Phosphoenolpyruvate + CO2 (R00345, EC 4.1.1.31). Catalysed by phosphoenolpyruvate carboxylase: ppc (PCC7821_03092).
Step 2: Oxaloacetate <=> (S)-Malate. (S)-Malate + NAD+ <=> Oxaloacetate + NADH + H+ (R00342, EC 1.1.1.37). Catalysed by malate dehydrogenase: mdh (PCC7821_01668).

[Reaction sequence 10 (genes listed for only part of it)]
Step 1: Acetyl-CoA <=> Pyruvate. Reaction R01196 (nifJ), as in the alternative to steps 1-3 of reaction sequence 6. Alternatively: Reaction R10866 (nifJ), as in the alternative to steps 1-3 of reaction sequence 6.
Step 2: Pyruvate => Phosphoenolpyruvate. ATP + Pyruvate + H2O <=> AMP + Phosphoenolpyruvate + Orthophosphate (R00199, EC 2.7.9.2). Catalysed by pyruvate, water dikinase: pps (PCC7821_02063), ppsA (PCC7821_02493), ppsA (PCC7821_03087), ppsA (PCC7821_04498).
Step 3: Phosphoenolpyruvate => Oxaloacetate. Reaction R00345 (ppc), as in step 1 of reaction sequence 9.
Step 4: Oxaloacetate <=> (S)-Malate. Reaction R00342 (mdh), as in step 2 of reaction sequence 9.
Step 5: (S)-Malate <=> Fumarate. (S)-Malate <=> Fumarate + H2O (R01082, EC 4.2.1.2). Catalysed by fumarate hydratase, class II: fumC (PCC7821_03475).
Step 6: Fumarate <=> Succinate. Quinone + Succinate <=> Hydroquinone + Fumarate (R02164, EC 1.3.5.1). Catalysed by succinate dehydrogenase flavoprotein subunit: sdhA (PCC7821_03610); succinate dehydrogenase iron-sulfur subunit: sdhB (PCC7821_02998); succinate dehydrogenase cytochrome b subunit: sdhE (PCC7821_03682).
Step 7: Succinate <=> Succinyl-CoA. ATP + Succinate + CoA <=> ADP + Orthophosphate + Succinyl-CoA (R00405, EC 6.2.1.5). Catalysed by succinyl-CoA synthetase alpha subunit: sucD2 (PCC7821_03246); succinyl-CoA synthetase beta subunit: sucC (PCC7821_03247).
Step 8: Succinyl-CoA <=> 2-Oxoglutarate. Reaction R01197. No gene is listed for this step.
Step 9: 2-Oxoglutarate <=> Isocitrate. Reaction R00267 (icd), as in step 3 of reaction sequence 5.
Step 10: Isocitrate => cis-Aconitate. Reaction R01900 (acnB), as in step 2 of reaction sequence 5.
Step 11: cis-Aconitate => Citrate. Reaction R01325 (acnB), as in step 2 of reaction sequence 5.
Step 12: Citrate => (3S)-Citryl-CoA. Reaction R01322. No gene is listed for this step.
Step 13: (3S)-Citryl-CoA => Oxaloacetate + Acetyl-CoA. Reaction R00354. No gene is listed for this step.

[Further reactions]
* Acetyl-CoA => Malonyl-CoA. ATP + Acetyl-CoA + HCO3- <=> ADP + Orthophosphate + Malonyl-CoA (R00742, EC 6.4.1.2). Catalysed by acetyl-CoA carboxylase, biotin carboxylase subunit: accC (PCC7821_04807); acetyl-CoA carboxylase carboxyl transferase subunit alpha: accA (PCC7821_01894); acetyl-CoA carboxylase carboxyl transferase subunit beta: accD (PCC7821_02907); acetyl-CoA carboxylase biotin carboxyl carrier protein: accB (PCC7821_01030).
* D-Ribulose 1,5-bisphosphate => 2-Phosphoglycolate + 3-Phospho-D-glycerate. D-Ribulose 1,5-bisphosphate + Oxygen <=> 3-Phospho-D-glycerate + 2-Phosphoglycolate (R03140, EC 4.1.1.39). Catalysed by ribulose-bisphosphate carboxylase large chain: cbbL; ribulose-bisphosphate carboxylase small chain: cbbS.
* Glycine => L-Serine. 5,10-Methylenetetrahydrofolate + Glycine + H2O <=> Tetrahydrofolate + L-Serine (R00945, EC 2.1.2.1). Catalysed by glycine hydroxymethyltransferase: glyA (PCC7821_04024).
* D-Glycerate => 3-Phospho-D-glycerate. ATP + D-Glycerate <=> ADP + 3-Phospho-D-glycerate (R01514, EC 2.7.1.31). Catalysed by D-glycerate 3-kinase: TDA10 (PCC7821_03221).
* (S)-Malate <=> Pyruvate. (S)-Malate + NAD+ <=> Pyruvate + CO2 + NADH + H+ (R00214, EC 1.1.1.38). Catalysed by malate dehydrogenase (oxaloacetate-decarboxylating): PCC7821_01725.
* Acetate => Acetyl-CoA. ATP + Acetate + CoA <=> AMP + Diphosphate + Acetyl-CoA (R00235, EC 6.2.1.1). Catalysed by acetyl-CoA synthetase: acsA (PCC7821_04096).
* 10-Formyltetrahydrofolate => 5,10-Methenyltetrahydrofolate. 5,10-Methenyltetrahydrofolate + H2O <=> 10-Formyltetrahydrofolate + H+ (R01655, EC 3.5.4.9). Catalysed by methylenetetrahydrofolate dehydrogenase (NADP+) / methenyltetrahydrofolate cyclohydrolase: folD (PCC7821_00449).
* 5,10-Methenyltetrahydrofolate => 5,10-Methylenetetrahydrofolate. 5,10-Methylenetetrahydrofolate + NADP+ <=> 5,10-Methenyltetrahydrofolate + NADPH (R01220, EC 1.5.1.5). Catalysed by methylenetetrahydrofolate dehydrogenase (NADP+) / methenyltetrahydrofolate cyclohydrolase: folD.
* 5,10-Methylenetetrahydrofolate => 5-Methyltetrahydrofolate. 5-Methyltetrahydrofolate + NAD+ <=> 5,10-Methylenetetrahydrofolate + NADH + H+ (R07168, EC 1.5.1.54). Catalysed by methylenetetrahydrofolate reductase (NADH): yitJ (PCC7821_02546).
* 3-Oxopropanoate => Acetyl-CoA. 3-Oxopropanoate + CoA + NAD+ <=> Acetyl-CoA + CO2 + NADH + H+ (R00705, EC 1.2.1.18, 1.2.1.27). Catalysed by malonate-semialdehyde dehydrogenase (acetylating) / methylmalonate-semialdehyde dehydrogenase: iolA2 (PCC7821_00473).
* 3-Oxopropanoate => Acetyl-CoA. 3-Oxopropanoate + CoA + NADP+ <=> Acetyl-CoA + CO2 + NADPH + H+ (R00706, EC 1.2.1.18). Catalysed by malonate-semialdehyde dehydrogenase (acetylating) / methylmalonate-semialdehyde dehydrogenase: iolA2.
* 2-Dehydro-3-deoxy-6-phospho-D-gluconate <=> D-Glyceraldehyde 3-phosphate + Pyruvate (R05605, EC 4.1.2.14). Catalysed by 2-dehydro-3-deoxyphosphogluconate aldolase / (4S)-4-hydroxy-2-oxoglutarate aldolase: eda (PCC7821_04214).
* 3-Phospho-D-glycerate => 3-Phosphonooxypyruvate. 3-Phospho-D-glycerate + NAD+ <=> 3-Phosphonooxypyruvate + NADH + H+ (R01513, EC 1.1.1.95). Catalysed by D-3-phosphoglycerate dehydrogenase / 2-oxoglutarate reductase: serA (PCC7821_02695).
* D-Ribose 5-phosphate <=> 5-Phospho-alpha-D-ribose 1-diphosphate. ATP + D-Ribose 5-phosphate <=> AMP + 5-Phospho-alpha-D-ribose 1-diphosphate (R01049, EC 2.7.6.1). Catalysed by ribose-phosphate pyrophosphokinase: prs (PCC7821_03932).
* 2-Oxoglutarate <=> L-Glutamate. L-Glutamate + NADP+ + H2O <=> 2-Oxoglutarate + Ammonia + NADPH + H+ (R00248, EC 1.4.1.3). Catalysed by glutamate dehydrogenase (NAD(P)+): gdhA (PCC7821_02491).
* (Z)-But-2-ene-1,2,3-tricarboxylate <=> (2S,3R)-3-Hydroxybutane-1,2,3-tricarboxylate. (2S,3R)-3-Hydroxybutane-1,2,3-tricarboxylate <=> (Z)-But-2-ene-1,2,3-tricarboxylate + H2O (R04425, EC 4.2.1.99). Catalysed by aconitate hydratase 2 / 2-methylisocitrate dehydratase: acnB.
* 2-Oxoglutarate => Succinyl-CoA. 2-Oxoglutarate + CoA + NAD+ <=> Succinyl-CoA + CO2 + NADH + H+ (R08549, EC 1.2.1.105). Catalysed by dihydrolipoyl dehydrogenase: lpdA.
* alpha-D-Glucose 6-phosphate <=> beta-D-Fructose 6-phosphate (R02740, EC 5.3.1.9). Catalysed by glucose-6-phosphate isomerase: pgi.
* L-Serine => Ammonia + Pyruvate. L-Serine <=> Pyruvate + Ammonia (R00220, EC 4.3.1.19). Catalysed by threonine dehydratase: ilvA (PCC7821_03520).
* Formaldehyde => Formate. S-(Hydroxymethyl)glutathione + NAD+ <=> S-Formylglutathione + NADH + H+ (R06983, EC 1.1.1.284). Catalysed by S-(hydroxymethyl)glutathione dehydrogenase / alcohol dehydrogenase: adhI (PCC7821_03601).

The pathway described above: Carbon metabolism - Planktothrix rubescens
KEGG pathway prun01200
Class: Pathway map

[Modules complete in this genome]
* Cysteine biosynthesis, serine => cysteine (M00021)
* Citrate cycle, first carbon oxidation, oxaloacetate => 2-oxoglutarate (M00010)
* Glycolysis, core module involving three-carbon compounds (M00002)
* Pentose phosphate pathway (Pentose phosphate cycle) (M00004)
* PRPP biosynthesis, ribose-5P => PRPP (M00005)
* Pentose phosphate pathway, oxidative phase, glucose-6P => ribulose-5P (M00006)
* Glycolysis (Embden-Meyerhof pathway), glucose => pyruvate (M00001)
* Pentose phosphate pathway, non-oxidative phase, fructose-6P => ribose-5P (M00007)
* Glycine cleavage system (M00621)
* Phosphate acetyltransferase-acetate kinase pathway, acetyl-CoA => acetate (M00579)
* CAM (Crassulacean acid metabolism), dark (M00168)
* Pyruvate oxidation, pyruvate => acetyl-CoA (M00307)
* Reductive pentose phosphate cycle (Calvin cycle) (M00165)
